Porphyrin and chlorophyll metabolism in an organism or community that the file does not name
Subsystem of ModelinRefCondition_4h2oglt_c (bgoli/cbmpy-dev), a genome-scale metabolic model of an organism or community that the file does not name. It holds 19 reactions.
The model file names no subsystems; reactions are grouped by the subsystem or pathway that their identifiers have in BiGG, VMH, KEGG or MetaCyc, so a group may be only a fragment of its pathway.

1. precorrin-6A reductase, EC 1.3.1.54
   H+ + NADPH + Precorrin 6A → NADP+ + Precorrin 6B  (cytosol)

2. precorrin-6Y C5,15-methyltransferase (decarboxylating), EC 2.1.1.132
   2 S-Adenosyl-L-methionine + Precorrin 6B → 2 H+ + CO2 + 2 S-Adenosyl-L-homocysteine + Precorrin 8  (cytosol)

3. Hydrogenobyrinate  <=> Hydrogenobyrinate a,c diamide
   2 ATP + H2O + 2 L-Glutamine + Reduced ferredoxin + Hydrogenobyrinate → 2 ADP + H+ + Diphosphate + 2 L-Glutamate + Oxidized ferredoxin + Hydrogenobyrinate a,c diamide  (cytosol)

4. chlorophyll a synthase, EC 2.5.1.62
   H+ + Chlorophyllide a + Phytyl diphosphate → Diphosphate + Chlorophyll a  (cytosol)

5. precorrin-2 C20-methyltransferase, EC 2.1.1.130
   S-Adenosyl-L-methionine + dihydrosirohydrochlorin → H+ + S-Adenosyl-L-homocysteine + Precorrin 3 A  (cytosol)

6. Precorrin 3A + Oxygen <=> Precorrin 3B
   H+ + 0.5 O2 + Precorrin 3 A → Precorrin 3B  (cytosol)

7. precorrin-3B C17-methyltransferase, EC 2.1.1.131
   S-Adenosyl-L-methionine + Precorrin 3B → 3 H+ + S-Adenosyl-L-homocysteine + Precorrin 4  (cytosol)

8. precorrin-4 C11-methyltransferase, EC 2.1.1.133
   S-Adenosyl-L-methionine + Precorrin 4 → H+ + S-Adenosyl-L-homocysteine + Precorrin 5  (cytosol)

9. cob(I)yrinic acid a,c-diamide adenosyltransferase, EC 2.5.1.17
   ATP + H+ + Cob(I)yrinate a,c diamide → Adenosyl cobyrinate diamide + Inorganic triphosphate  (cytosol)

10. uroporphyrinogen decarboxylase (uroporphyrinogen I), EC 4.1.1.37
   4 H+ + Uroporphyrinogen I → 4 CO2 + Coproporphyrinogen I  (cytosol)

11. Mg-protoporphyrin IX magnesium-lyase, EC 6.6.1.1
   ATP + H2O + Protoporphyrin + magnesium ⇌ ADP + 3 H+ + Phosphate + Magnesium protoporphyrin  (cytosol)

12. S-adenosyl-L-methionine_magnesium-protoporphyrin-IX O-methyltransferase, EC 2.1.1.11
   S-Adenosyl-L-methionine + Magnesium protoporphyrin → S-Adenosyl-L-homocysteine + Magnesium protoporphyrin monomethyl ester  (cytosol)

13. magnesium-protoporphyrin-IX 13-monomethyl ester,NADPH_h2o oxidoreductase (hydroxylating)
   H2O + NADP+ + Magnesium protoporphyrin monomethyl ester → H+ + NADPH + 13(1)-Hydroxy-magnesium-protoporphyrin IX 13-monomethyl ester  (cytosol)

14. magnesium-protoporphyrin-IX 13-monomethyl ester,NADPH_oxygen oxidoreductase (hydroxylating), EC 1.14.13.81
   H+ + O2 + NADPH + 13(1)-Hydroxy-magnesium-protoporphyrin IX 13-monomethyl ester → 2 H2O + NADP+ + 13(1)-Oxo-magnesium-protoporphyrin IX 13-monomethyl ester  (cytosol)

15. magnesium-protoporphyrin-IX 13-monomethyl ester NADPH_oxygen oxidoreductase (hydroxylating), EC 1.14.13.81
   H+ + O2 + NADPH + 13(1)-Oxo-magnesium-protoporphyrin IX 13-monomethyl ester → 2 H2O + NADP+ + Divinylprotochlorophyllide  (cytosol)

16. divinyl protochlorophyllide a 8-vinyl-reductase, EC 1.3.1.75
   H+ + NADPH + Divinylprotochlorophyllide → NADP+ + Protochlorophyllide  (cytosol)

17. magnesium-protoporphyrin-IX 13-monomethyl ester,NADPH
   NADP+ + 13(1)-Oxo-magnesium-protoporphyrin IX 13-monomethyl ester → H+ + NADPH + Divinylprotochlorophyllide  (cytosol)

18. magnesium-protoporphyrin-IX 13-monomethyl ester,NADPH
   NADP+ + 13(1)-Hydroxy-magnesium-protoporphyrin IX 13-monomethyl ester → H+ + NADPH + 13(1)-Oxo-magnesium-protoporphyrin IX 13-monomethyl ester  (cytosol)

19. magnesium-protoporphyrin-IX 13-monomethyl ester,NADPH_oxygen oxidoreductase (hydroxylating), EC 1.14.13.81
   H+ + O2 + NADPH + Magnesium protoporphyrin monomethyl ester → H2O + NADP+ + 13(1)-Hydroxy-magnesium-protoporphyrin IX 13-monomethyl ester  (cytosol)